One subsystem of m9-EX_glc_e7.44-controlContext_Model (extrevaro/e-merlin), a genome-scale metabolic model of Pseudomonas putida KT2440: 3 reactions and 3 genes.
The model file names no subsystems; reactions are grouped by the subsystem or pathway that their identifiers have in BiGG, VMH, KEGG or MetaCyc, so a group may be only a fragment of its pathway.

1. 4 hydroxyproline epimerase
   Trans 4 Hydroxy L proline C5H9NO3 <=> Cis 4 Hydroxy D proline  (cytosol)
   Genes: PP_1258

2. Cis 4 hydroxy D proline oxidase
   Cis 4 Hydroxy D proline + 2 Ferricytochrome c C42H52FeN8O6S2 => 1 pyrroline 4 hydroxy 2 carboxylate + 2 Ferrocytochrome c C42H53FeN8O6S2 + H+  (cytosol)
   Genes: PP_1255

3. 1 Pyrroline 4 hydroxy 2 carboxylate aminohydrolase  decyclizing
   1 pyrroline 4 hydroxy 2 carboxylate + H+ + H2O => 2 5 Dioxopentanoate C5H5O4 + Ammonium  (cytosol)
   Genes: PP_1257

Genes: PP_1257, PP_1255, PP_1258

Subsystem: Alternate Carbon and Nitrogen source, Hydroxy proline metabolism